A KEGG organism pathway
Organism: Haloarcula hispanica ATCC 33960 (Prokaryotes > Archaea > Methanobacteriota > Haloarcula)
Projected from a reference pathway through KEGG orthologs, so not all of it need apply to this organism.

Interactions and regulation (reference wiring, genes placed by orthology)
Key: -> activation, -| inhibition, => induced expression, =| repressed expression, --- binding, -+- dissociation, ..> indirect effect, -/- lost interaction, ... state change.
hlx2 => ppiB

Genes
hlx2 (HAH_1093): HoxA-like transcriptional regulator [K07662]
ppiB (HAH_0541): peptidyl-prolyl cis-trans isomerase [K03767; EC 5.2.1.8]

This pathway is Cationic antimicrobial peptide (CAMP) resistance - Haloarcula hispanica ATCC 33960.
KEGG pathway hhi01503
Class: Human Diseases > Drug resistance: antimicrobial
